One subsystem of SRR9220704.asm1 (Gibbons-Lab/2021_microbiome_course_data), a genome-scale metabolic model of an organism or community that the file does not name: 9 reactions and 20 genes.
The model file names no subsystems; reactions are grouped by the subsystem or pathway that their identifiers have in BiGG, VMH, KEGG or MetaCyc, so a group may be only a fragment of its pathway.

1. Glutaminase, EC 1.4.1.13, 1.4.7.1, 3.5.1.2, 3.5.1.38, 4.3.3.6, 6.3.4.2, 6.3.5.2, 6.3.5.4, 6.3.5.5
   L-Glutamine + H2O -> L-Glutamate + Ammonium  (periplasm)
   Genes: k141_102_76 or k141_21_13

2. UDP N acetylglucosamine diphosphorylase, EC 2.7.7.23
   N-Acetyl-D-glucosamine 1-phosphate + H+ + UTP <-> Diphosphate + UDP-N-acetyl-D-galactosamine  (cytosol)
   Genes: k141_20_17

3. Glutamine synthetase, EC 6.3.1.2
   ATP + L-Glutamate + Ammonium -> ADP + L-Glutamine + H+ + Phosphate  (cytosol)
   Genes: k141_208_48 or k141_236_29

4. Glutaminase, EC 1.4.1.13, 1.4.7.1, 3.5.1.2, 3.5.1.38, 4.3.3.6, 6.3.4.2, 6.3.5.2, 6.3.5.4, 6.3.5.5
   L-Glutamine + H2O -> L-Glutamate + Ammonium  (cytosol)
   Genes: k141_102_121 or k141_141_51 or k141_141_9 or k141_21_13 or k141_22_78 or k141_22_79 or k141_275_32 or k141_98_15

5. Glutamate Decarboxylase, EC 4.1.1.15
   L-Glutamate + H+ -> 4-Aminobutanoate + CO2  (cytosol)
   Genes: k141_125_1 or k141_21_32

6. Glutamate dehydrogenase  NAD, EC 1.4.1.2, 1.4.1.3, 1.4.1.4
   L-Glutamate + H2O + Nicotinamide adenine dinucleotide <-> 2-Oxoglutarate + H+ + Nicotinamide adenine dinucleotide - reduced + Ammonium  (cytosol)
   Genes: k141_102_71

7. Glutamate dehydrogenase (NADP), EC 1.4.1.13, 1.4.1.3, 1.4.1.4
   L-Glutamate + H2O + Nicotinamide adenine dinucleotide phosphate <-> 2-Oxoglutarate + H+ + Nicotinamide adenine dinucleotide phosphate - reduced + Ammonium  (cytosol)
   Genes: k141_102_71 or (k141_87_10 and k141_87_11)

8. Glutamate synthase  NADH2, EC 1.4.1.14
   2-Oxoglutarate + L-Glutamine + H+ + Nicotinamide adenine dinucleotide - reduced -> 2 L-Glutamate + Nicotinamide adenine dinucleotide  (cytosol)
   Genes: k141_141_9 or k141_269_60 or k141_87_11 or (k141_87_10 and k141_87_11) or (k141_180_28 and k141_86_52 and k141_87_11)

9. Glutamate synthase (NADPH), EC 1.4.1.13
   2-Oxoglutarate + L-Glutamine + H+ + Nicotinamide adenine dinucleotide phosphate - reduced -> 2 L-Glutamate + Nicotinamide adenine dinucleotide phosphate  (cytosol)
   Genes: k141_141_9 or k141_269_60 or k141_87_10 or k141_87_11 or (k141_87_10 and k141_87_11)

Subsystem: Glutamate metabolism